2702.194 (emmamglass/bacterialvaginosis_interactions): Phenylalanine, tyrosine and tryptophan biosynthesis
Organism: Gardnerella vaginalis
14 reactions and 12 genes.
The model file names no subsystems; reactions are grouped by the subsystem or pathway that their identifiers have in BiGG, VMH, KEGG or MetaCyc, so a group may be only a fragment of its pathway.
Gene identifiers with a prefix, such as daa:AKL17_1428, appear to be sequence matches in KEGG and can belong to other species.

reaction | equation | compartment | EC | gene rule | PMID
ANPRT | Anthranilate + PRPP => N-5-phosphoribosyl-anthranilate + PPi + H+ | cytosol | 2.4.2.18 | daa:AKL17_1428 | -
N-(5-Phospho-beta-D-ribosyl)anthranilate ketol-isomerase | N-5-phosphoribosyl-anthranilate <=> 1-(2-carboxyphenylamino)-1-deoxyribulose 5-phosphate | cytosol | 5.3.1.24 | - | -
1-(2-Carboxyphenylamino)-1-Deoxy-D-Ribulose-5-Phosphate Carboxy-Lyase(Cyclizing) | 1-(2-carboxyphenylamino)-1-deoxyribulose 5-phosphate + H+ => Indoleglycerol phosphate + H2O + CO2 | cytosol | 4.1.1.48 | - | -
ATP:shikimate 3-phosphotransferase | Shikimate + ATP <=> 3-phosphoshikimate + ADP + H+ | cytosol | 2.7.1.71 | gvg:HMPREF0421_21086 | -
3-Phosphoshikimate 1-Carboxyvinyltransferase | Phosphoenolpyruvate + 3-phosphoshikimate => Phosphate + 5-O--1-Carboxyvinyl-3-phosphoshikimate | cytosol | 2.5.1.19 | gvg:HMPREF0421_20573 | -
Chorismate Synthase | 5-O--1-Carboxyvinyl-3-phosphoshikimate => Phosphate + Chorismate | cytosol | 4.2.3.5 | gvg:HMPREF0421_21087 | -
Chorismate Mutase | Chorismate => Prephenate | cytosol | 5.4.99.5 | gvg:HMPREF0421_20057 or gvg:HMPREF0421_21122 | -
Prephenate Dehydratase | Prephenate + H+ => H2O + CO2 + Phenylpyruvate | cytosol | 4.2.1.51, 4.2.1.91 | bbay:A4V04_08065 or gvg:HMPREF0421_21122 or vbr:A6E01_16510 | -
Prephenate Dehydrogenase | NAD + Prephenate => NADH + CO2 + p-hydroxyphenylpyruvate | cytosol | 1.3.1.12 | gvg:HMPREF0421_21121 | -
L-Arogenate hydro-lyase (decarboxylating) | Pretyrosine + H+ => L-Phenylalanine + H2O + CO2 | cytosol | 4.2.1.51, 4.2.1.91 | bbay:A4V04_08065 or gvg:HMPREF0421_21122 or vbr:A6E01_16510 | -
Shikimate 5-Dehydrogenase | NADP + Shikimate <=> NADPH + H+ + 3-Dehydroshikimate | cytosol | 1.1.1.25, 1.1.1.282 | gvg:HMPREF0421_20764 | -
3-DEHYDROQUINATE-DEHYDRATASE-RXN | 5-Dehydroquinate <=> 3-Dehydroshikimate + H2O | cytosol | 4.2.1.10 | gvg:HMPREF0421_21085 | -
Dahpsyn-Rxn.N | H2O + Phosphoenolpyruvate + D-Erythrose4-phosphate => Phosphate + DAHP | cytosol | 2.5.1.54, 4.1.2.15 | gvg:HMPREF0421_20347 | -
3-Dehydroquinate-Synthase-Rxn.D | DAHP => 5-Dehydroquinate + Phosphate | cytosol | 4.2.3.4 | gvg:HMPREF0421_21086 | -

Genes: daa:AKL17_1428, gvg:HMPREF0421_21086, gvg:HMPREF0421_21085, gvg:HMPREF0421_21087, bbay:A4V04_08065, gvg:HMPREF0421_21122, vbr:A6E01_16510, gvg:HMPREF0421_20764, gvg:HMPREF0421_20057, gvg:HMPREF0421_21121, gvg:HMPREF0421_20347, gvg:HMPREF0421_20573